One subsystem of 253.52 (emmamglass/ProbioticsAndWomensHealth), a genome-scale metabolic model of Chryseobacterium indologenes: 13 reactions and 30 genes.
The model file names no subsystems; reactions are grouped by the subsystem or pathway that their identifiers have in BiGG, VMH, KEGG or MetaCyc, so a group may be only a fragment of its pathway.
Identifiers like ppn:Palpr_0624 are KEGG genes, often of other species, which seem to stand in for this genome's matching genes.

1. Glyoxalase Ii, EC 3.1.2.6
   (R)-S-Lactoylglutathione + H2O ⇌ GSH + D-Lactate + H+  (cytosol)
   Genes: ppn:Palpr_0624 or cio:CEQ15_14595 or fba:FIC_01582 or hpel:HZS54_19465 or cio:CEQ15_01955 or cio:CEQ15_17370 or fnt:HMPREF0405_00630

2. (R)-S-Lactoylglutathione methylglyoxal-lyase (isomerizing), EC 4.4.1.5
   (R)-S-Lactoylglutathione ⇌ 2-Oxopropanal + GSH  (cytosol)
   Genes: cio:CEQ15_12990 or cbe:Cbei_3233 or lpil:LIP_2295 or bme:BMEII0415 or ccb:Clocel_0257 or far:ABE41_008000 or dpm:FNV33_03120 or bwd:CT694_19100 or bsd:BLASA_2513 or cio:CEQ15_22210 or clac:EG342_21460 or cio:CEQ15_22065 or pib:BBD41_29160

3. (R)-Lactate Hydro-Lyase, EC 4.2.1.130
   H2O + 2-Oxopropanal → H+ + D-Lactate  (cytosol)
   Genes: amyc:CU254_23335

4. L-Lactate Dehydrogenase (Ferricytochrome), EC 1.1.2.3
   L-Lactate + 2 Cytochrome c3+ ⇌ Pyruvate + 2 H+ + 2 Cytochrome c2+  (cytosol)
   Genes: spiu:SPICUR_03650

5. NTP:pyruvate O2-phosphotransferase, EC 2.7.1.40
   NTP + Pyruvate ⇌ NDP + Phosphoenolpyruvate + H+  (cytosol)
   Genes: cio:CEQ15_15690

6. Phosphoenolpyruvate Carboxylase, EC 4.1.1.31
   H2O + CO2 + Phosphoenolpyruvate ⇌ Phosphate + Oxaloacetate + H+  (cytosol)
   Genes: cio:CEQ15_03110

7. (S)-Malate:(acceptor) oxidoreductase, EC 1.1.5.4
   FAD + L-Malate ⇌ Oxaloacetate + FADH2  (cytosol)
   Genes: cio:CEQ15_22345

8. Malate Dehydrogenase (Oxaloacetate Decarboxylating) (Nadp+), EC 1.1.1.40
   NADP + L-Malate ⇌ NADPH + CO2 + Pyruvate  (cytosol)
   Genes: cio:CEQ15_21460

9. Pyruvate:Ubiquinone Oxidoreductase, EC 1.2.5.1
   Ferricytochrome b1 + H2O + Pyruvate ⇌ Ferrocytochrome b1 + CO2 + Acetate + 2 H+  (cytosol)
   Genes: cio:CEQ15_17350

10. ATP:acetate adenylyltransferase, EC 6.2.1.1
   ATP + Acetate → Acetyl adenylate + PPi  (cytosol)
   Genes: cio:CEQ15_03265

11. Acetyl Adenylate:Coa Acetyltransferase, EC 6.2.1.1
   CoA + Acetyl adenylate ⇌ AMP + Acetyl-CoA + H+  (cytosol)
   Genes: cio:CEQ15_03265

12. Malate Synthase, EC 2.3.3.9, 4.1.3.2
   Glyoxalate + H2O + Acetyl-CoA → L-Malate + CoA + H+  (cytosol)
   Genes: cio:CEQ15_14220

13. Acetyl-CoA hydrolase, EC 3.1.2.1
   H2O + Acetyl-CoA → CoA + Acetate + H+  (cytosol)
   Genes: lby:Lbys_1257

Subsystem: Pyruvate metabolism